A KEGG organism pathway
Organism: Sphingomonas sp. NIBR02145 (Prokaryotes > Bacteria > Alphaproteobacteria > Sphingomonas)
Projected from a reference pathway through KEGG orthologs, so not all of it need apply to this organism.
Only part of this genome's gene assignments is listed here.

Reaction sequence 1:
(1) D-Fructose 6-phosphate + D-Glyceraldehyde 3-phosphate <=> D-Erythrose 4-phosphate + D-Xylulose 5-phosphate (R01067, EC 2.2.1.1). Catalysed by transketolase: O3305_08205.
(2) D-Erythrose 4-phosphate + D-Fructose 6-phosphate <=> Sedoheptulose 7-phosphate + D-Glyceraldehyde 3-phosphate. Sedoheptulose 7-phosphate + D-Glyceraldehyde 3-phosphate <=> D-Erythrose 4-phosphate + D-Fructose 6-phosphate (R08575, EC 2.2.1.2). Catalysed by transaldolase: fsa (O3305_12655).
(3) Sedoheptulose 7-phosphate + D-Glyceraldehyde 3-phosphate <=> D-Ribose 5-phosphate + D-Xylulose 5-phosphate (R01641, EC 2.2.1.1). Catalysed by transketolase: O3305_08205.
(4) D-Xylulose 5-phosphate <=> D-Ribulose 5-phosphate. D-Ribulose 5-phosphate <=> D-Xylulose 5-phosphate (R01529, EC 5.1.3.1). Catalysed by ribulose-phosphate 3-epimerase: rpe (O3305_15135).
(5) D-Ribulose 5-phosphate <=> D-Ribose 5-phosphate. D-Ribose 5-phosphate <=> D-Ribulose 5-phosphate (R01056, EC 5.3.1.6). Catalysed by ribose 5-phosphate isomerase B: rpiB (O3305_18850).

Reaction sequence 2:
(1) beta-D-Glucose 6-phosphate => D-Glucono-1,5-lactone 6-phosphate. beta-D-Glucose 6-phosphate + NADP+ <=> D-Glucono-1,5-lactone 6-phosphate + NADPH + H+ (R02736, EC 1.1.1.363, 1.1.1.49). Catalysed by glucose-6-phosphate 1-dehydrogenase: zwf (O3305_02945).
(2) D-Glucono-1,5-lactone 6-phosphate => 6-Phospho-D-gluconate. D-Glucono-1,5-lactone 6-phosphate + H2O <=> 6-Phospho-D-gluconate (R02035, EC 3.1.1.31). Catalysed by 6-phosphogluconolactonase: pgl (O3305_02940).
(3) 6-Phospho-D-gluconate => 2-Dehydro-3-deoxy-6-phospho-D-gluconate. 6-Phospho-D-gluconate <=> 2-Dehydro-3-deoxy-6-phospho-D-gluconate + H2O (R02036, EC 4.2.1.12). Catalysed by phosphogluconate dehydratase: edd (O3305_02935).
(4) 2-Dehydro-3-deoxy-6-phospho-D-gluconate <=> D-Glyceraldehyde 3-phosphate + Pyruvate (R05605, EC 4.1.2.14). Catalysed by 2-dehydro-3-deoxyphosphogluconate aldolase / (4S)-4-hydroxy-2-oxoglutarate aldolase: eda (O3305_02925).

Reaction sequence 3 (genes listed for only part of it):
(1) beta-D-Glucose 6-phosphate => D-Glucono-1,5-lactone 6-phosphate. Reaction R02736 (zwf), as in step 1 of reaction sequence 2. Alternatively: beta-D-Glucose 6-phosphate + NAD+ <=> D-Glucono-1,5-lactone 6-phosphate + NADH + H+ (R10907, EC 1.1.1.363). Catalysed by glucose-6-phosphate 1-dehydrogenase: zwf.
(2) D-Glucono-1,5-lactone 6-phosphate => 6-Phospho-D-gluconate. Reaction R02035 (pgl), as in step 2 of reaction sequence 2.
(3) 6-Phospho-D-gluconate => D-Ribulose 5-phosphate. Reaction R01528 or R10221.
(4) D-Ribulose 5-phosphate <=> D-Xylulose 5-phosphate. Reaction R01529 (rpe), as in step 4 of reaction sequence 1.
(5) From the product of step 3: D-Ribulose 5-phosphate <=> D-Ribose 5-phosphate. Reaction R01056 (rpiB), as in step 5 of reaction sequence 1.
(6) D-Ribose 5-phosphate + D-Xylulose 5-phosphate <=> Sedoheptulose 7-phosphate + D-Glyceraldehyde 3-phosphate. Reaction R01641 (O3305_08205), as in step 3 of reaction sequence 1.
(7) Sedoheptulose 7-phosphate + D-Glyceraldehyde 3-phosphate <=> D-Erythrose 4-phosphate + D-Fructose 6-phosphate. Reaction R08575 (fsa), as in step 2 of reaction sequence 1.
(8) D-Erythrose 4-phosphate + D-Xylulose 5-phosphate <=> D-Fructose 6-phosphate + D-Glyceraldehyde 3-phosphate. Reaction R01067 (O3305_08205), as in step 1 of reaction sequence 1.
(9) D-Fructose 6-phosphate <=> alpha-D-Glucose 6-phosphate. alpha-D-Glucose 6-phosphate <=> D-Fructose 6-phosphate (R13199, EC 5.3.1.9). Catalysed by glucose-6-phosphate isomerase: pgi (O3305_16450).
(10) alpha-D-Glucose 6-phosphate <=> beta-D-Glucose 6-phosphate (R02739, EC 5.3.1.9). Catalysed by glucose-6-phosphate isomerase: pgi.

Further reactions:
D-Fructose 1,6-bisphosphate <=> D-Glyceraldehyde 3-phosphate. D-Fructose 1,6-bisphosphate <=> Glycerone phosphate + D-Glyceraldehyde 3-phosphate (R01068, EC 4.1.2.13). Catalysed by fructose-bisphosphate aldolase, class I: O3305_04050.
D-Fructose 1,6-bisphosphate => D-Fructose 6-phosphate. D-Fructose 1,6-bisphosphate + H2O <=> D-Fructose 6-phosphate + Orthophosphate (R00762, EC 3.1.3.11). Catalysed by fructose-1,6-bisphosphatase II / sedoheptulose-1,7-bisphosphatase: glpX (O3305_17285).
alpha-D-Glucose 6-phosphate <=> beta-D-Fructose 6-phosphate (R02740, EC 5.3.1.9). Catalysed by glucose-6-phosphate isomerase: pgi.
D-Gluconic acid => 6-Phospho-D-gluconate. ATP + D-Gluconic acid <=> ADP + 6-Phospho-D-gluconate (R01737, EC 2.7.1.12). Catalysed by gluconokinase: O3305_08465.
D-Glucono-1,5-lactone => D-Gluconic acid. D-Glucono-1,5-lactone + H2O <=> D-Gluconic acid (R01519, EC 3.1.1.17). Catalysed by gluconolactonase: O3305_21115.

This pathway is Pentose phosphate pathway - Sphingomonas sp. NIBR02145.
KEGG pathway spnb00030
Class: Metabolism > Carbohydrate metabolism

Modules complete in this genome:
Pentose phosphate pathway, non-oxidative phase, fructose-6P => ribose-5P (M00007)
Entner-Doudoroff pathway, glucose-6P => glyceraldehyde-3P + pyruvate (M00008)
